model_1 (rafaefarrukh/BSc_Thesis): Glycine, serine and threonine metabolism
Organism: an organism or community that the file does not name
4 reactions and 9 genes.
The model file names no subsystems; reactions are grouped by the subsystem or pathway that their identifiers have in BiGG, VMH, KEGG or MetaCyc, so a group may be only a fragment of its pathway.

reaction | equation | compartment | EC | gene rule | PMID
Betaine-aldehyde dehydrogenase | Betaine aldehyde + H2O + NAD+ -> Glycine betaine + 2 H+ + NADH | cytosol | 1.2.1.8 | BHNFPM_00526 | -
L-cysteine | Hydrogen sulfide + L-Serine <-> L-Cysteine + H2O | cytosol | 4.2.1.22, 4.4.1.1 | BHNFPM_02744 | -
Glycine-cleavage complex | Glycine + H+ + Lipoylprotein S2X -> S Aminomethyldihydrolipoylprotein CH6NS2X + CO2 | cytosol | 1.4.4.2 | BHNFPM_00322 or (BHNFPM_02875 and BHNFPM_02877) | -
2-Oxobutanoate dehydrogenase, cytosolic | 2-Oxobutanoate + CoA + NAD+ -> CO2 + NADH + Propanoyl-CoA | cytosol | - | (BHNFPM_00541 and BHNFPM_00542 and BHNFPM_00543) or (BHNFPM_00541 and BHNFPM_00542 and BHNFPM_00543 and BHNFPM_03304) | -